One subsystem of Recon4_OVCA (SysBioChalmers/EnzymeConstrained_humanModels), a genome-scale metabolic model of Homo sapiens: 6 reactions.

reaction | equation | compartment | EC | gene rule | PMID
HMR_9725 | NADP+ [cytosol] + NADPH [nucleus] <=> NADP+ [nucleus] + NADPH [cytosol] | several | - | - | -
vitaminA | 11-cis-retinol [cytosol] + 18-hydroxy-all-trans-retinoate [cytosol] + 18-hydroxy-all-trans-retinoate [endoplasmic reticulum] + 4-hydroxyvitamin A1 [cytosol] + 4-hydroxyvitamin A1 [endoplasmic reticulum] + 4-OH-13-cis-retinal [cytosol] + 4-OH-13-cis-retinal [endoplasmic reticulum] + 4-OH-retinal [cytosol] + 4-OH-retinal [endoplasmic reticulum] + 4-oxo-13-cis-retinoate [endoplasmic reticulum] + 4-oxo-9-cis-retinal [cytosol] + 4-oxo-9-cis-retinal [endoplasmic reticulum] + 4-oxo-9-cis-retinoyl-beta-glucuronide [cytosol] + 4-oxo-9-cis-retinoyl-beta-glucuronide [endoplasmic reticulum] + 4-oxo-all-trans-retinoate [cytosol] + 4-oxo-all-trans-retinoate [endoplasmic reticulum] + 4-oxoretinol [cytosol] + 5,8-epoxy-13-cis-retinoate [cytosol] + 9-cis-retinol [cytosol] + N-retinylidene-N-retinylethanolamine [cytosol] => vitamin A derivatives [cytosol] | several | - | - | -
cofactors_vitamins | [protein]-N6-(lipoyl)lysine [cytosol] + biotin [cytosol] + CoA [cytosol] + cobamide-coenzyme [mitochondria] + cytochrome-C [mitochondria] + FADH2 [cytosol] + L-carnitine [cytosol] + NADH [cytosol] + NADPH [cytosol] + riboflavin [cytosol] + tetrahydrobiopterin [cytosol] + THF [cytosol] + ubiquinol [mitochondria] + 0.1 vitamin A derivatives [cytosol] + 0.1 vitamin D derivatives [cytosol] + 0.1 vitamin E derivatives [cytosol] => cofactors and vitamins [cytosol] | several | - | - | -
biomass_components | alanine [cytosol] + arginine [cytosol] + asparagine [cytosol] + aspartate [cytosol] + cholesterol [cytosol] + cholesterol-ester pool [endoplasmic reticulum] + CL pool [cytosol] + cysteine [cytosol] + DNA [nucleus] + DNA-5-methylcytosine [nucleus] + glutamate [cytosol] + glutamine [cytosol] + glycine [cytosol] + histidine [cytosol] + isoleucine [cytosol] + leucine [cytosol] + lipid droplet [cytosol] + lysine [cytosol] + methionine [cytosol] + phenylalanine [cytosol] + phosphatidate-LD-TAG pool [cytosol] + PI pool [cytosol] + proline [cytosol] + RNA [cytosol] + serine [cytosol] + SM pool [cytosol] + threonine [cytosol] + tryptophan [cytosol] + tyrosine [cytosol] + valine [cytosol] + glycogen [cytosol] + cofactors and vitamins [cytosol] => biomass [boundary] | several | - | - | -
vitaminD | 24-oxo-1alpha,23,25-trihydroxyvitamin D3 [cytosol] + 24-oxo-1alpha,23,25-trihydroxyvitamin D3 [mitochondria] + 25-hydroxyvitamin D3-26,23-lactone [cytosol] + 25-hydroxyvitamin D3-26,23-lactone [mitochondria] => vitamin D derivatives [cytosol] | several | - | - | -
vitaminE | 3-carboxy-alpha-chromanol + gamma-CEHC-glucuronide => vitamin E derivatives | cytosol | - | - | -

Subsystem: Artificial reactions